Genome-scale model of Yarrowia lipolytica W29 (yhong075-sketch/iyali26_gem): Aminoacyl-tRNA biosynthesis
Organism: Yarrowia lipolytica
26 reactions and 27 genes.

1. alanyl-tRNA synthetase, EC 6.1.1.7
   L-Alanine + ATP + tRNA(Ala) → AMP + Diphosphate + alanyl-tRNA(Ala)  (cytoplasm)
   Genes: COBRAProtein118 [YALI1B05571g]

2. arginyl-tRNA synthetase, EC 6.1.1.19
   ATP + L-Arginine + tRNA(Arg) → AMP + Diphosphate + arginyl-tRNA(Arg)  (cytoplasm)
   Genes: COBRAProtein176 [YALI1E21345g]

3. arginyl-tRNA synthetase, EC 6.1.1.19
   ATP + L-Arginine + TRNA(Arg) → AMP + Diphosphate + arginyl-tRNA(Arg)  (mitochondria)
   Genes: COBRAProtein176 [YALI1E21345g]

4. Asparaginyl-tRNA synthetase, EC 6.1.1.22
   ATP + L-Asparagine + tRNA(Asn) → AMP + Diphosphate + TRNA Asn C10H17O10PR2  (cytoplasm)
   Genes: COBRAProtein179 [YALI1E05907g]

5. asparaginyl-tRNA synthetase, miotchondrial, EC 6.1.1.22
   ATP + L-Asparagine + Fe2+ → AMP + Diphosphate + TRNA Asn C10H17O10PR2  (mitochondria)
   Genes: COBRAProtein180 [YALI1E05833g]

6. Aspartyl-tRNA synthetase, EC 6.1.1.12
   ATP + L-Aspartate + tRNA(Asp) → AMP + Diphosphate + aspartyl-tRNA(Asp)  (cytoplasm)
   Genes: COBRAProtein188 [YALI1D28087g]

7. Aspartyl-tRNA synthetase, EC 6.1.1.12
   ATP + L-Aspartate + TRNA(Asp) → AMP + Diphosphate + aspartyl-tRNA(Asp)  (mitochondria)
   Genes: COBRAProtein189 [YALI1F33819g]

8. cysteinyl-tRNA synthetase, EC 6.1.1.16
   ATP + L-Cysteine + tRNA(Cys) → AMP + Diphosphate + cysteinyl-tRNA(Cys)  (cytoplasm)
   Genes: COBRAProtein259 [YALI1D18577g]

9. glutaminyl-tRNA synthetase, EC 6.1.1.18
   L-Glutamine + ATP + tRNA(Gln) → AMP + Diphosphate + L-Glutamyl-tRNA(Gln)  (cytoplasm)
   Genes: COBRAProtein369 [YALI1C04882g]

10. glutamyl-tRNA synthetase, EC 6.1.1.17
   L-Glutamate + ATP + tRNA(Glu) → AMP + Diphosphate + glutamyl-tRNA(Glu)  (cytoplasm)
   Genes: COBRAProtein370 [YALI1E33633g]

11. glutamyl-tRNA synthetase, EC 6.1.1.17
   L-Glutamate + ATP + TRNA (Glu) → AMP + Diphosphate + glutamyl-tRNA(Glu)  (mitochondria)
   Genes: COBRAProtein371 [YALI1E21230g]

12. glycyl-tRNA synthetase, EC 6.1.1.14
   ATP + Glycine + tRNA(Gly) → AMP + Diphosphate + glycyl-tRNA(Gly)  (cytoplasm)
   Genes: COBRAProtein395 [YALI1E17574g]

13. histidyl-tRNA synthetase, EC 6.1.1.21
   ATP + L-Histidine + tRNA(His) → AMP + Diphosphate + histidyl-tRNA(His)  (cytoplasm)
   Genes: COBRAProtein419 [YALI1E16068g]

14. histidyl-tRNA synthetase, EC 6.1.1.21
   ATP + L-Histidine + TRNA(His) → AMP + Diphosphate + histidyl-tRNA(His)  (mitochondria)
   Genes: COBRAProtein419 [YALI1E16068g]

15. lysyl-tRNA synthetase, EC 6.1.1.6
   ATP + L-Lysine + tRNA(Lys) → AMP + Diphosphate + TRNA(Lys)  (cytoplasm)
   Genes: COBRAProtein478 [YALI1F21769g]

16. lysyl-tRNA synthetase, EC 6.1.1.6
   ATP + L-Lysine + tRNA(Lys), mitchondrial → AMP + Diphosphate + TRNA(Lys)  (mitochondria)
   Genes: COBRAProtein479 [YALI1D30570g]

17. methionyl-tRNA synthetase, EC 6.1.1.10
   L-Methionine + ATP + tRNA(Met) → AMP + Diphosphate + methionyl-tRNA(Met)  (cytoplasm)
   Genes: COBRAProtein490 [YALI1F37354g]

18. methionyl-tRNA synthetase, EC 6.1.1.10
   ATP + L-Methionine + TRNA(Met) → AMP + Diphosphate + methionyl-tRNA(Met)  (mitochondria)
   Genes: COBRAProtein491 [YALI1D04566g]

19. phenylalanyl-tRNA synthetase, EC 6.1.1.20
   ATP + L-Phenylalanine + tRNA(Phe) → AMP + Diphosphate + phenylalanyl-tRNA(Phe)  (cytoplasm)
   Genes: COBRAProtein554 [YALI1E27144g] and COBRAProtein553 [YALI1D20473g]

20. phenylalanyl-tRNA synthetase, EC 6.1.1.20
   ATP + L-Phenylalanine + TRNA(Phe) → AMP + Diphosphate + phenylalanyl-tRNA(Phe)  (mitochondria)
   Genes: COBRAProtein555 [YALI1C25782g]

21. prolyl-tRNA synthetase, EC 6.1.1.15
   ATP + L-Proline + tRNA(Pro) → Ps hs 18 1 18 1 + AMP + Diphosphate + TRNA(Pro)  (cytoplasm)
   Genes: COBRAProtein591 [YALI1D19110g] or COBRAProtein592 [YALI1E05929g]

22. seryl-tRNA synthetase, EC 6.1.1.11
   ATP + L-Serine + tRNA(Ser) → AMP + Diphosphate + seryl-tRNA(Ser)  (cytoplasm)
   Genes: COBRAProtein619 [YALI1B07957g] or COBRAProtein620 [YALI1F03908g]

23. threonyl-tRNA synthetase, EC 6.1.1.3
   ATP + L-Threonine + tRNA(Thr) → AMP + Diphosphate + threonyl-tRNA(Thr)  (cytoplasm)
   Genes: COBRAProtein641 [YALI1A09121g] or COBRAProtein642 [YALI1F14882g]

24. threonyl-tRNA synthetase, EC 6.1.1.3
   ATP + L-Threonine + TRNA(Thr) → AMP + Diphosphate + threonyl-tRNA(Thr)  (mitochondria)
   Genes: COBRAProtein641 [YALI1A09121g] or COBRAProtein642 [YALI1F14882g]

25. tyrosyl-tRNA synthetase, EC 6.1.1.1
   ATP + L-Tyrosine + tRNA(Tyr) → AMP + Diphosphate + TRNA(Tyr)  (cytoplasm)
   Genes: COBRAProtein651 [YALI1C21487g]

26. tyrosyl-tRNA synthetase, EC 6.1.1.1
   ATP + L-Tyrosine + tRNA(Tyr), mitchondrial → AMP + Diphosphate + TRNA(Tyr)  (mitochondria)
   Genes: COBRAProtein652 [YALI1E34408g]

Genes: COBRAProtein118, COBRAProtein176, COBRAProtein179, COBRAProtein180, COBRAProtein188, COBRAProtein189, COBRAProtein259, COBRAProtein369, COBRAProtein370, COBRAProtein371, COBRAProtein395, COBRAProtein419, COBRAProtein478, COBRAProtein479, COBRAProtein490, COBRAProtein491, COBRAProtein554, COBRAProtein553, COBRAProtein555, COBRAProtein591, COBRAProtein592, COBRAProtein619, COBRAProtein620, COBRAProtein641, COBRAProtein642, COBRAProtein651, COBRAProtein652